One subsystem of output_orthofinder_from_ec042 (PaulineGHG/aucomana), a genome-scale metabolic model of an organism or community that the file does not name: 3 reactions and 2 genes.

1. periplasmic AppA protein [includes: phosphoanhydrid phosphohydrolase and 4-phytase]
   phytate + H2O => D-myo-inositol (1,2,3,5,6) pentakisphosphate + phosphate  (cytosol)
   Genes: ECIAI1_1021

2. inositol-1-monophosphatase
   1D-myo-inositol 2-monophosphate + H2O => myo-inositol + phosphate  (cytosol)
   Genes: ECIAI1_2585

3. inositol-1-monophosphatase
   H2O + 1D-myo-inositol 1-monophosphate => myo-inositol + phosphate  (cytosol)
   Genes: ECIAI1_2585

Genes: ECIAI1_1021, ECIAI1_2585

Subsystem: phytate degradation I